Oxidative Phosphorylation in an organism or community that the file does not name
Subsystem of SRR9206330.asm1 (Gibbons-Lab/2021_microbiome_course_data), a genome-scale metabolic model of an organism or community that the file does not name. It holds 27 reactions and 35 genes.
The model file names no subsystems; reactions are grouped by the subsystem or pathway that their identifiers have in BiGG, VMH, KEGG or MetaCyc, so a group may be only a fragment of its pathway.

1. ATP synthase (four protons for one ATP) (periplasm) (ATPS4rpp), EC 3.6.3.14
   ADP [cytosol] + 4 H+ [periplasm] + Phosphate [cytosol] ⇌ ATP [cytosol] + H2O [cytosol] + 3 H+ [cytosol]
   Genes: k141_301_30 or (k141_301_30 and k141_301_37) or (k141_301_30 and k141_301_34 and k141_301_37)
   MetaNetX MNXR96136

2. Calcium transport via ABC system (CA2abc), EC 3.6.3.8
   ATP [cytosol] + Calcium [extracellular space] + H2O [cytosol] → ADP [cytosol] + Calcium [cytosol] + H+ [cytosol] + Phosphate [cytosol]
   Genes: k141_212_41
   Rhea 18105, 18106; MetaNetX MNXR96434

3. Cytochrome oxidase bd (ubiquinol-8: 2 protons) (CYTBD)
   2 H+ [cytosol] + 0.5 O2 [cytosol] + Ubiquinol-8 [cytosol] → H2O [cytosol] + 2 H+ [extracellular space] + Ubiquinone-8 [cytosol]
   Genes: k141_158_29
   MetaNetX MNXR97031

4. Cytochrome oxidase bd (ubiquinol-8: 2 protons) (periplasm) (CYTBDpp)
   2 H+ [cytosol] + 0.5 O2 [cytosol] + Ubiquinol-8 [cytosol] → H2O [cytosol] + 2 H+ [periplasm] + Ubiquinone-8 [cytosol]
   Genes: k141_158_29
   MetaNetX MNXR97031

5. Glycerol-3-phosphate dehydrogenase (ubiquinone-8) (G3PD5)
   Glycerol 3-phosphate + Ubiquinone-8 → Dihydroxyacetone phosphate + Ubiquinol-8  (cytosol)
   Genes: k141_57_149 or (k141_57_150 and k141_57_151) or (k141_57_149 and k141_57_150 and k141_57_151)
   Rhea 28751, 28752; MetaNetX MNXR99880

6. Glycerol-3-phosphate dehydrogenase (demethylmenaquinone-8) (G3PD7), EC 1.1.99.5
   2-Demethylmenaquinone 8 + Glycerol 3-phosphate → 2-Demethylmenaquinol 8 + Dihydroxyacetone phosphate  (cytosol)
   Genes: (k141_57_150 and k141_57_151) or (k141_57_149 and k141_57_150 and k141_57_151)
   MetaNetX MNXR99882

7. Hydrogenase (ubiquinone-8: 2 protons) (periplasm) (HYD1pp)
   Hydrogen [cytosol] + 2 H+ [cytosol] + Ubiquinone-8 [cytosol] → 2 H+ [periplasm] + Ubiquinol-8 [cytosol]
   Genes: k141_75_150
   Rhea 29059, 29060; MetaNetX MNXR100753

8. D-lactate dehydrogenase (LDH_D2)
   D-Lactate + Ubiquinone-8 → Pyruvate + Ubiquinol-8  (cytosol)
   Genes: k141_57_98
   Rhea 29079, 29080; MetaNetX MNXR101039

9. NADH dehydrogenase (ubiquinone-8 & 3 protons) (periplasm) (NADH16pp), EC 1.6.5.3
   4 H+ [cytosol] + Nicotinamide adenine dinucleotide - reduced [cytosol] + Ubiquinone-8 [cytosol] → 3 H+ [periplasm] + Nicotinamide adenine dinucleotide [cytosol] + Ubiquinol-8 [cytosol]
   Genes: (k141_75_149 and k141_75_150 and k141_75_151 and k141_75_152 and k141_75_154 and k141_75_156) or (k141_75_149 and k141_75_150 and k141_75_151 and k141_75_152 and k141_75_154 and k141_75_156 and k141_75_158) or (k141_75_149 and k141_75_150 and k141_75_151 and k141_75_152 and k141_75_154 and k141_75_155 and k141_75_156 and k141_75_158)
   MetaNetX MNXR101864

10. NADH dehydrogenase (demethylmenaquinone-8 & 3 protons) (periplasm) (NADH18pp), EC 1.6.5.3
   2-Demethylmenaquinone 8 [cytosol] + 4 H+ [cytosol] + Nicotinamide adenine dinucleotide - reduced [cytosol] → 2-Demethylmenaquinol 8 [cytosol] + 3 H+ [periplasm] + Nicotinamide adenine dinucleotide [cytosol]
   Genes: (k141_75_149 and k141_75_150 and k141_75_151 and k141_75_152 and k141_75_154 and k141_75_156) or (k141_75_149 and k141_75_150 and k141_75_151 and k141_75_152 and k141_75_154 and k141_75_156 and k141_75_158)
   MetaNetX MNXR101866

11. NADH dehydrogenase (ubiquinone-8 ) (NADH5)
   H+ + Nicotinamide adenine dinucleotide - reduced + Ubiquinone-8 → Nicotinamide adenine dinucleotide + Ubiquinol-8  (cytosol)
   Genes: k141_127_15 or k141_75_158 or (k141_75_150 and k141_75_151 and k141_75_152 and k141_75_154 and k141_75_156 and k141_75_157)
   Rhea 29107, 29108; MetaNetX MNXR101872

12. NADH dehydrogenase (demethylmenaquinone-8 & 0 protons) (NADH9)
   2-Demethylmenaquinone 8 + H+ + Nicotinamide adenine dinucleotide - reduced → 2-Demethylmenaquinol 8 + Nicotinamide adenine dinucleotide  (cytosol)
   Genes: (k141_75_149 and k141_75_150 and k141_75_151 and k141_75_152 and k141_75_154 and k141_75_156) or (k141_75_150 and k141_75_151 and k141_75_152 and k141_75_154 and k141_75_156 and k141_75_157)
   Rhea 30507, 30508; MetaNetX MNXR101876

13. NADPH Quinone Reductase (Ubiquinone-8) (NADPHQR2)
   H+ + Nicotinamide adenine dinucleotide phosphate - reduced + Ubiquinone-8 → Nicotinamide adenine dinucleotide phosphate + Ubiquinol-8  (cytosol)
   Genes: k141_127_15
   Rhea 29111, 29112; MetaNetX MNXR101891

14. NAD transhydrogenase (NADTRHD), EC 1.6.1.1, 1.6.1.2, 1.6.1.3
   Nicotinamide adenine dinucleotide + Nicotinamide adenine dinucleotide phosphate - reduced → Nicotinamide adenine dinucleotide - reduced + Nicotinamide adenine dinucleotide phosphate  (cytosol)
   Genes: k141_12_66 or k141_94_10
   Rhea 11692, 11693; KEGG R00112; MetaNetX MNXR101898

15. Nitrite Reductase (NADH) (NTRIR2x), EC 1.7.1.15, 1.7.1.4
   5 H+ + 3 Nicotinamide adenine dinucleotide - reduced + Nitrite → 2 H2O + 3 Nicotinamide adenine dinucleotide + Ammonium  (cytosol)
   Genes: k141_12_50
   Rhea 24628, 24629; KEGG R00787; MetaNetX MNXR102062

16. Polyphosphate kinase (PPK)
   ATP + Phosphate → ADP + Diphosphate  (cytosol)
   Genes: k141_94_18

17. Polyphosphate kinase (PPK2)
   ATP + Diphosphate → ADP + Inorganic triphosphate  (cytosol)
   Genes: k141_94_18

18. Quinol monooxygenase (Ubiquinol-8) (QMO2)
   2 O2 + Ubiquinol-8 → 2 H+ + 2 Superoxide anion + Ubiquinone-8  (cytosol)
   Rhea 29175, 29176; MetaNetX MNXR103392

19. Succinate dehyrdogenase (SUCD4)
   Flavin adenine dinucleotide reduced + Ubiquinone-8 → Flavin adenine dinucleotide oxidized + Ubiquinol-8  (cytosol)
   Genes: k141_18_58
   MetaNetX MNXR104630

20. Succinate dehydrogenase (irreversible) (SUCDi)
   Ubiquinone-8 + Succinate → Fumarate + Ubiquinol-8  (cytosol)
   Genes: k141_40_17
   Rhea 29187, 29188; MetaNetX MNXR99641

21. NAD(P) transhydrogenase (periplasm) (THD2pp), EC 1.6.1.1
   2 H+ [periplasm] + Nicotinamide adenine dinucleotide - reduced [cytosol] + Nicotinamide adenine dinucleotide phosphate [cytosol] → 2 H+ [cytosol] + Nicotinamide adenine dinucleotide [cytosol] + Nicotinamide adenine dinucleotide phosphate - reduced [cytosol]
   Genes: k141_12_66
   MetaNetX MNXR104805

22. Thioredoxin reductase (NADPH) (TRDR), EC 1.6.4.5, 1.8.1.9
   H+ + Nicotinamide adenine dinucleotide phosphate - reduced + Oxidized thioredoxin → Nicotinamide adenine dinucleotide phosphate + Reduced thioredoxin  (cytosol)
   Genes: k141_12_157 or k141_190_34 or k141_200_33 or k141_239_74 or k141_56_83 or (k141_200_33 and k141_56_83) or (k141_239_73 and k141_56_83)
   KEGG R02016; MetaNetX MNXR104766

23. Cytochrome oxidase bd (menaquinol-8: 2 protons) (periplasm) (CYTBD2pp)
   2 H+ [cytosol] + Menaquinol 8 [cytosol] + 0.5 O2 [cytosol] → H2O [cytosol] + 2 H+ [periplasm] + Menaquinone 8 [cytosol]
   Genes: k141_158_29 or (k141_158_29 and k141_158_30 and k141_239_4 and k141_57_1)
   MetaNetX MNXR97032

24. Glycerol-3-phosphate dehydrogenase (menaquinone-8) (G3PD6)
   Glycerol 3-phosphate + Menaquinone 8 → Dihydroxyacetone phosphate + Menaquinol 8  (cytosol)
   Genes: (k141_57_150 and k141_57_151) or (k141_57_149 and k141_57_150 and k141_57_151)
   Rhea 29223, 29224; MetaNetX MNXR99881

25. NADH dehydrogenase (menaquinone-8 & 0 protons) (NADH10)
   H+ + Menaquinone 8 + Nicotinamide adenine dinucleotide - reduced → Menaquinol 8 + Nicotinamide adenine dinucleotide  (cytosol)
   Genes: (k141_75_149 and k141_75_150 and k141_75_151 and k141_75_152 and k141_75_154 and k141_75_156) or (k141_75_150 and k141_75_151 and k141_75_152 and k141_75_154 and k141_75_156 and k141_75_157)
   Rhea 29243, 29244; MetaNetX MNXR101863

26. NADH dehydrogenase (menaquinone-8 & 3 protons) (periplasm) (NADH17pp), EC 1.6.5.3
   4 H+ [cytosol] + Menaquinone 8 [cytosol] + Nicotinamide adenine dinucleotide - reduced [cytosol] → 3 H+ [periplasm] + Menaquinol 8 [cytosol] + Nicotinamide adenine dinucleotide [cytosol]
   Genes: (k141_75_149 and k141_75_150 and k141_75_151 and k141_75_152 and k141_75_154 and k141_75_156) or (k141_75_149 and k141_75_150 and k141_75_151 and k141_75_152 and k141_75_154 and k141_75_156 and k141_75_158)
   MetaNetX MNXR101865

27. NADPH Quinone Reductase (Menaquinone-8) (NADPHQR3)
   H+ + Menaquinone 8 + Nicotinamide adenine dinucleotide phosphate - reduced → Menaquinol 8 + Nicotinamide adenine dinucleotide phosphate  (cytosol)
   Genes: k141_199_25
   Rhea 29115, 29116; MetaNetX MNXR101892

Genes: k141_301_30, k141_301_37, k141_301_34, k141_212_41, k141_158_29, k141_158_30, k141_239_4, k141_57_1, k141_57_149, k141_57_150, k141_57_151, k141_75_150, k141_57_98, k141_75_149, k141_75_151, k141_75_152, k141_75_154, k141_75_156, k141_75_157, k141_75_158, k141_75_155, k141_127_15, k141_199_25, k141_12_66, k141_94_10, k141_12_50, k141_94_18, k141_18_58, k141_40_17, k141_12_157, k141_190_34, k141_200_33, k141_239_74, k141_56_83, k141_239_73